Vitamin B6 metabolism in Helicobacter pylori Hp M4
Subsystem of AGORA2 Helicobacter pylori Hp M4, a genome-scale metabolic model of Helicobacter pylori Hp M4, version 2.01. It holds 12 reactions and 13 genes.
Reactions are grouped by the subsystem they have in other AGORA2 strains.

1. Erythrose 4-phosphate dehydrogenase (E4PD), EC 1.2.1.72
   D-Erythrose 4-phosphate + Water + Nicotinamide adenine dinucleotide <=> 4-Phospho-D-erythronate + 2 proton + Nicotinamide adenine dinucleotide - reduced  (cytoplasm)
   Genes: 992120.3.1206.peg or 992120.3.1612.peg

2. Erythronate 4-phosphate (4per) dehydrogenase (PERD), EC 1.1.1.290
   4-Phospho-D-erythronate + Nicotinamide adenine dinucleotide <=> proton + Nicotinamide adenine dinucleotide - reduced + 2-Oxo-3-hydroxy-4-phosphobutanoate  (cytoplasm)
   Genes: 992120.3.298_4.peg or 992120.3.954_4.peg

3. O-Phospho-4-hydroxy-L-threonine:2-oxoglutarate aminotransferase (OHPBAT), EC 2.6.1.52
   L-glutamate + 2-Oxo-3-hydroxy-4-phosphobutanoate <=> 2-Oxoglutarate + O-Phospho-4-hydroxy-L-threonine  (cytoplasm)
   Genes: 992120.3.1013.peg

4. 4-Hydroxy-L-threonine synthase (4HTHRS), EC 4.2.3.1
   Water + O-Phospho-4-hydroxy-L-threonine => 4-Hydroxy-L-threonine + hydrogenphosphate  (cytoplasm)
   Genes: DV52_RS01405 or WP_001117362.1

5. NAD-dependent threonine 4-phosphate dehydrogenase (PHTHRDH), EC 1.1.1.262
   Nicotinamide adenine dinucleotide + O-Phospho-4-hydroxy-L-threonine <=> 2-Amino-3-oxo-4-phosphonooxybutyrate + proton + Nicotinamide adenine dinucleotide - reduced  (cytoplasm)
   Genes: 992120.3.186_6.peg

6. 4-hydroxythreonine-4-phosphate dehydrogenase (AMOPBHL), EC 1.1.1.262
   2-Amino-3-oxo-4-phosphonooxybutyrate + proton => 3-Amino-2-oxopropyl phosphate + Carbon dioxide  (cytoplasm)
   Genes: WP_001074969.1 or DV52_RS00875

7. pyridoxine 5-phosphate synthase (PDX5PSYN), EC 2.6.99.2
   3-Amino-2-oxopropyl phosphate + 1-deoxy-D-xylulose 5-phosphate => 2 Water + proton + Pyridoxine 5-phosphate + hydrogenphosphate  (cytoplasm)
   Genes: 992120.3.185.peg

8. 4-(phosphonooxy)threonine:NAD oxidoreductase (POTOR)
   Nicotinamide adenine dinucleotide + O-Phospho-4-hydroxy-L-threonine <=> 3-Amino-2-oxopropyl phosphate + Carbon dioxide + Nicotinamide adenine dinucleotide - reduced  (cytoplasm)
   Genes: DV52_RS00875 or WP_001074969.1

9. Pyridoxine biosynthesis glutamine amidotransferase (PLPS), EC 2.4.2.-
   Glyceraldehyde 3-phosphate + L-glutamine + D-ribulose 5-phosphate(2-) => L-glutamate + 3 Water + proton + hydrogenphosphate + Pyridoxal 5-phosphate  (cytoplasm)

10. Pyridoxamine Kinase (PYDAMK), EC 2.7.1.35
   ATP + Pyridoxamine => ADP + proton + Pyridoxamine 5-phosphate  (cytoplasm)
   Genes: DV52_RS02845 or WP_000261673.1

11. Pyridoxal Kinase (PYDXK), EC 2.7.1.35
   ATP + Pyridoxal => ADP + proton + Pyridoxal 5-phosphate  (cytoplasm)
   Genes: WP_000261673.1 or DV52_RS02845

12. Pyridoxine Kinase (PYDXNK), EC 2.7.1.35
   ATP + Pyridoxine => ADP + proton + Pyridoxine 5-phosphate  (cytoplasm)
   Genes: DV52_RS02845 or WP_000261673.1